Cardiolipin Biosynthesis CL(18:2(9Z,12Z)/18:0/22:6(4Z,7Z,10Z,13Z,16Z,19Z)/20:5(5Z,8Z,11Z,14Z,17Z)) (SMP0217372)

Organism: Homo sapiens
Category: Metabolite Pathway / Metabolic

Description:
Cardiolipin (CL) is an important component of the inner mitochondrial membrane where it constitutes about 20% of the total lipid composition. It is essential for the optimal function of numerous enzymes that are involved in mitochondrial energy metabolism (Wikipedia). Cardiolipin biosynthesis occurs mainly in the mitochondria, but there also exists an alternative synthesis route for CDP-diacylglycerol that takes place in the endoplasmic reticulum. This second route may supplement this pathway. All membrane-localized enzymes are coloured dark green in the image. First, dihydroxyacetone phosphate (or glycerone phosphate) from glycolysis is used by the cytosolic enzyme glycerol-3-phosphate dehydrogenase [NAD(+)] to synthesize sn-glycerol 3-phosphate. Second, the mitochondrial outer membrane enzyme glycerol-3-phosphate acyltransferase esterifies an acyl-group to the sn-1 position of sn-glycerol 3-phosphate to form 1-acyl-sn-glycerol 3-phosphate (lysophosphatidic acid or LPA). Third, the enzyme 1-acyl-sn-glycerol-3-phosphate acyltransferase converts LPA into phosphatidic acid (PA or 1,2-diacyl-sn-glycerol 3-phosphate) by esterifying an acyl-group to the sn-2 position of the glycerol backbone. PA is then transferred to the inner mitochondrial membrane to continue cardiolipin synthesis. Fourth, magnesium-dependent phosphatidate cytidylyltransferase catalyzes the conversion of PA into CDP-diacylglycerol. Fifth, CDP-diacylglycerol--glycerol-3-phosphate 3-phosphatidyltransferase synthesizes phosphatidylglycerophosphate (PGP). Sixth, phosphatidylglycerophosphatase and protein-tyrosine phosphatase dephosphorylates PGP to form phosphatidylglycerol (PG). Last, cardiolipin synthase catalyzes the synthesis of cardiolipin by transferring a phosphatidyl group from a second CDP-diacylglycerol to PG. It requires a divalent metal cation cofactor.

References:
PMID 16678169, PMID 21173190, PMID 22409430, PMID 18238778, PMID 16460752, PMID 24549054, PMID 7772607, PMID 14702039, PMID 17974005